One subsystem of 1496.2542.PATRIC.KEGGprot.bhi (csbl/cdifficile_diet_interactions), a genome-scale metabolic model of an organism or community that the file does not name: 4 reactions and 5 genes.
The model file names no subsystems; reactions are grouped by the subsystem or pathway that their identifiers have in BiGG, VMH, KEGG or MetaCyc, so a group may be only a fragment of its pathway.
The model names genes by KEGG entries, such as pam:PANA_1376. These are probably homologs, not this organism's own genes.

- Alkanesulfonate + O2 + FMNH2 ⇌ H2O + FMN + Sulfite + RCHO in the cytosol. alkanesulfonate, reduced-FMN:oxygen oxidoreductase (EC 1.14.14.5), encoded by pam:PANA_1376.
- HCN + H2S2O3 ⇌ Thiocyanate + H+ + Sulfite in the cytosol. thiosulfate:cyanide sulfurtranserase (EC 2.8.1.1), encoded by cdf:CD630_15350.
- Methyl sulfide + H2O + mql7 ⇌ DMSO + Menaquinol in the cytosol. dimethyl sulfide:menaquinone oxidoreductase (EC 1.8.5.3), encoded by vfi:VF_A0081.
- H2O + 3-phosphoadenylylsulfate → Phosphate + APS in the cytosol. 3'-Phospho-5'-Adenylyl Sulfate 3'-Phosphohydrolase (EC 3.1.3.7), encoded by cdc:CD196_1175 or oho:Oweho_1258.

Subsystem: Sulfur metabolism